Valine, leucine, and isoleucine metabolism in Homo sapiens
Subsystem of reconA (resendislab/Modeling_Heterogeneity_Cancer_Metabolism_MICOM), a genome-scale metabolic model of Homo sapiens. It holds 3 reactions and 1 gene.

- 2-oxoglutarate(2-) + L-isoleucine <=> L-glutamate(1-) + 3-methyl-2-oxovalerate in the cytoplasm. isoleucine transaminase (EC 2.6.1.42), encoded by BCAT1. PMID 6933702, 9165094.
- 2-oxoglutarate(2-) + L-leucine <=> L-glutamate(1-) + 4-methyl-2-oxopentanoate in the cytoplasm. leucine transaminase (EC 2.6.1.6), encoded by BCAT1. PMID 6933702, 9165094.
- 2-oxoglutarate(2-) + L-valine <=> L-glutamate(1-) + 3-methyl-2-oxobutanoate in the cytoplasm. valine transaminase (EC 2.6.1.42), encoded by BCAT1. PMID 6933702, 9165094.